One subsystem of AGORA2 Enterococcus faecalis RC73, a genome-scale metabolic model of Enterococcus faecalis RC73, version 2.01: 180 reactions and 122 genes.

1. Demand for ATP, Cytosolic
   ATP + H2O => ADP + H+ + phosphate  (cytosol)

2. DNA replication
   => DNA replication  (cytosol)
   Genes: UOE_RS19035 and UOE_RS10130 and UOE_RS07105 and UOE_RS18945 and UOE_RS17675 and UOE_RS14340 and UOE_RS14400 and (UOE_RS10965 or UOE_RS13330) and (UOE_RS11925 or UOE_RS07120 or UOE_RS06480) and UOE_RS14860 and UOE_RS07085 and UOE_RS14705 and UOE_RS10135 and UOE_RS05565 and unknown gene and UOE_RS07090 and UOE_RS11775 and UOE_RS14260 and UOE_RS05695 and UOE_RS14700 and UOE_RS07110 and UOE_RS14345 and unknown gene

3. Protein biosynthesis
   => Protein biosynthesis  (cytosol)
   Genes: UOE_RS03915 and UOE_RS13890 and UOE_RS11115 and UOE_RS05445 and UOE_RS07300 and UOE_RS10155 and UOE_RS07895 and UOE_RS12815 and UOE_RS08170 and UOE_RS17790 and (UOE_RS09530 or UOE_RS11795 or UOE_RS15760 or UOE_RS09295) and UOE_RS11415 and (UOE_RS17125 or UOE_RS18545) and UOE_RS16160 and UOE_RS07910 and UOE_RS07920 and UOE_RS18725 and UOE_RS11195 and UOE_RS10145 and UOE_RS12545 and UOE_RS17310 and UOE_RS08145 and UOE_RS07935 and UOE_RS07115 and UOE_RS07830 and UOE_RS12540 and UOE_RS07985 and UOE_RS06130 and UOE_RS07945 and UOE_RS07900 and UOE_RS07125 and UOE_RS05685 and (UOE_RS0103405 or UOE_RS06045 or UOE_RS18795 or UOE_RS03905) and UOE_RS07915 and UOE_RS10150 and UOE_RS18730 and UOE_RS11575 and UOE_RS07955 and UOE_RS17485 and UOE_RS07865 and UOE_RS04305 and UOE_RS07885 and UOE_RS17490 and UOE_RS07135 and UOE_RS07890 and UOE_RS16165 and UOE_RS17455 and UOE_RS07860 and UOE_RS17660 and UOE_RS11405 and UOE_RS07925 and UOE_RS10595 and unknown gene and (UOE_RS07555 or UOE_RS06875) and (UOE_RS06040 or UOE_RS07930 or UOE_RS09525) and UOE_RS07940 and UOE_RS07960 and UOE_RS07980 and UOE_RS15835 and UOE_RS07875 and UOE_RS07990 and UOE_RS06125 and UOE_RS18735 and UOE_RS11120 and UOE_RS07880 and UOE_RS07290 and (UOE_RS09675 or UOE_RS15290) and UOE_RS07870 and UOE_RS07905 and UOE_RS07080 and UOE_RS05650 and UOE_RS08000 and UOE_RS07950 and UOE_RS07835 and UOE_RS15080 and UOE_RS05420 and UOE_RS17530

4. RNA transcription
   => RNA transcription  (cytosol)
   Genes: unknown gene and UOE_RS07075 and UOE_RS15840 and UOE_RS12905 and UOE_RS13280 and unknown gene and UOE_RS05570 and UOE_RS07995 and UOE_RS14435 and UOE_RS14265 and UOE_RS06155 and UOE_RS06160 and UOE_RS12900

Boundary reactions, cytosol, leaves the system: 2-(Hydroxymethyl)phenol; 4-Hydroxy-benzyl alcohol; 5-deoxyribose; 5-Methylthio-D-ribose; glycolaldehyde; Hydroquinone; Sodium; teichuronic acid (GlcA + GalNac, 45 repeating unit).

Boundary reactions, cytosol, both ways: 4,5-dihydroxy-2,3-pentanedione; Produced biomass; Peptidoglycan polymer (n-1 subunits).

Boundary reactions, extracellular space, both ways: 1,5-Diaminopentane; 2-Oxobutanoate; L-dopa; 4-Aminobenzoate; 4-Amino-5-hydroxymethyl-2-methylpyrimidine; 5-Fluorouracil; 5-Methyltetrahydrofolate; 7-Aminoclonazepam; Acetate; Acetaldehyde; N-acetyl-D-glucosamine; (R)-Acetoin; Adenine; Adenosine; Adenosylcobalamin; L-alanine; L-alanyl-L-aspartate; L-alanyl-L-glutamine; L-alanyl-L-glutamate; L-alanylglycine; L-alanyl-L-histidine; L-alanyl-L-leucine; L-alanyl-L-threonine; Allantoin; 7-Amino Nitrozepam; L-arabinose; Arbutin; L-arginine; Arsenobetaine; L-asparagine; L-aspartate; Biotin; calcium(2+); Cob(I)alamin; Cob(II)alamin; Cadmium; cellobiose; L-cysteinylglycine; Chloramphenicol; Choline; Choline sulfate; Citrate; Chloride; Carbon dioxide; Co2+; L-Carnitine; cytosine; crotonobetaine; Cu2+; L-cysteine; Clonazepam; Gemcitabine; 2,2-Difluorodeoxyuridine; Dopamine; 2-deoxy-D-ribose; Ethanolamine; Ethanol; 5-Fluorocytosine; Fe2+; Fe3+; Ferrichrome; Folate; Formate; D-Fructose; D-Galactose; galactitol; D-Glucosamine; gamma-butyrobetaine; D-glucose; D-gluconate; L-glutamine; L-glutamate; Glycine; Glycyl-L-asparagine; Glycyl-L-aspartate; glycine betaine; Glycerol; Gly-Cys; Glycyl-L-glutamine; Glycyl-L-glutamate; Glycylleucine; Glycyl-L-methionine; Glycylphenylalanine; Glycylproline; Glycyl-L-tyrosine; Guanine; proton; Water; Hydrogen sulfide; Hg2+; L-histidine; Hypoxanthine; L-isoleucine; potassium; Kestose (2 fru, 1 glc inulin-type fructo-oligosaccharide); Kestopentaose (4 fru, 1 glc inulin-type fructo-oligosaccharide); Kestotetraose (3 fru, 1 glc inulin-type fructo-oligosaccharide); L-lactate; Lactulose; Lactose; L-leucine; L-lysine; L-malate; Maltose; Maltohexaose; maltotriose; D-Mannose; D-Methionine; L-methionine; L-methionyl-L-alanine; L-methionine-R-sulfoxide; L-Methionine Sulfoxide; magnesium; Mn2+; D-Mannitol; Menaquinone 7; Menaquinone 8; Sodium; Nicotinate; Nitrosochloramphenicol; Ammonium; NMN; Nitrite; Nitrate; Nitrazepam, Benzalin, Neozepam; O2; Ornithine; Lead; L-phenylalanine; Protoheme; hydrogenphosphate; (R)-Pantothenate; Diphosphate; L-proline; Putrescine; Pyridoxamine; Pyridoxal; Pyridoxine; Pyruvate; Ubiquinone-8; R406; R788 (Fostamatinib); D-ribose; Riboflavin; Salicin; D-glucitol; L-serine; sulfate; Spermidine; Succinate.

Boundary reactions, extracellular space, both ways: Sucrose; 5,6,7,8-Tetrahydrofolate; Thiamin; L-threonine; trimethylamine; Trimethylamine N-oxide; Trehalose; L-tryptophan; Tyramine; L-tyrosine; uracil; Urea; L-valine; Xanthine; Zinc.

Genes: UOE_RS19035, UOE_RS10130, UOE_RS07105, UOE_RS18945, UOE_RS17675, UOE_RS14340, UOE_RS14400, UOE_RS10965, UOE_RS13330, UOE_RS11925, UOE_RS07120, UOE_RS06480, UOE_RS14860, UOE_RS07085, UOE_RS14705, UOE_RS10135, UOE_RS05565, UOE_RS07090, UOE_RS11775, UOE_RS14260, UOE_RS05695, UOE_RS14700, UOE_RS07110, UOE_RS14345, UOE_RS03915, UOE_RS13890, UOE_RS11115, UOE_RS05445, UOE_RS07300, UOE_RS10155, UOE_RS07895, UOE_RS12815, UOE_RS08170, UOE_RS17790, UOE_RS09530, UOE_RS11795, UOE_RS15760, UOE_RS09295, UOE_RS11415, UOE_RS17125, UOE_RS18545, UOE_RS16160, UOE_RS07910, UOE_RS07920, UOE_RS18725, UOE_RS11195, UOE_RS10145, UOE_RS12545, UOE_RS17310, UOE_RS08145, UOE_RS07935, UOE_RS07115, UOE_RS07830, UOE_RS12540, UOE_RS07985, UOE_RS06130, UOE_RS07945, UOE_RS07900, UOE_RS07125, UOE_RS05685, UOE_RS0103405, UOE_RS06045, UOE_RS18795, UOE_RS03905, UOE_RS07915, UOE_RS10150, UOE_RS18730, UOE_RS11575, UOE_RS07955, UOE_RS17485, UOE_RS07865, UOE_RS04305, UOE_RS07885, UOE_RS17490, UOE_RS07135, UOE_RS07890, UOE_RS16165, UOE_RS17455, UOE_RS07860, UOE_RS17660, UOE_RS11405, UOE_RS07925, UOE_RS10595, UOE_RS07555, UOE_RS06875, UOE_RS06040, UOE_RS07930, UOE_RS09525, UOE_RS07940, UOE_RS07960, UOE_RS07980, UOE_RS15835, UOE_RS07875, UOE_RS07990, UOE_RS06125, UOE_RS18735, UOE_RS11120, UOE_RS07880, UOE_RS07290, UOE_RS09675, UOE_RS15290, UOE_RS07870, UOE_RS07905, UOE_RS07080, UOE_RS05650, UOE_RS08000, UOE_RS07950, UOE_RS07835, UOE_RS15080, UOE_RS05420, UOE_RS17530, UOE_RS07075, UOE_RS15840, UOE_RS12905, UOE_RS13280, UOE_RS05570, UOE_RS07995, UOE_RS14435, UOE_RS14265, UOE_RS06155, UOE_RS06160, UOE_RS12900

Subsystem: Exchange/demand reaction